Valine, leucine, and isoleucine metabolism in Escherichia coli P0298942 11
Subsystem of AGORA2 Escherichia coli P0298942 11, a genome-scale metabolic model of Escherichia coli P0298942 11, version 2.01. It holds 29 reactions and 29 genes.

- 2 isobutyryl-CoA(4-) + O2 => 2 2-Methylprop-2-enoyl-CoA + 2 H2O in the cytosol. acyl-CoA dehydrogenase (Isobutiryl-CoA) (EC 1.3.8.1), encoded by ECP029894211_RS21090. MetaNetX MNXR428.
- (R)-2,3-Dihydroxy-3-methylbutanoate => 3-methyl-2-oxobutanoate + H2O in the cytosol. dihydroxy-acid dehydratase (2,3-dihydroxy-3-methylbutanoate) (EC 4.2.1.9), encoded by 1116148.3.4485.peg. MetaNetX MNXR68691.
- 3-Carboxy-3-hydroxy-4-methylpentanoate + CoA + H+ <=> 3-methyl-2-oxobutanoate + Acetyl-CoA + H2O in the cytosol. 3-methyl-2-oxobutanoate synthase (EC 2.3.3.13, 4.1.3.12), encoded by 1116148.3.398.peg. MetaNetX MNXR3135.
- 2-Oxoglutarate + L-valine <=> 3-methyl-2-oxobutanoate + L-glutamate in the cytosol. Valine Transaminase (EC 2.6.1.42, 2.6.1.6), encoded by 1116148.3.4484_18.peg. KEGG R01214; MetaNetX MNXR96230.
- Pyruvate + L-valine <=> 3-methyl-2-oxobutanoate + L-alanine in the cytosol. Valine-pyruvate aminotransferase, reversible (EC 2.6.1.66), encoded by 1116148.3.4270.peg. MetaNetX MNXR5342.
- 2-Oxoglutarate + L-isoleucine <=> 3-methyl-2-oxopentanoate + L-glutamate in the cytosol. Isoleucine Transaminase (EC 2.6.1.42), encoded by 1116148.3.4484_18.peg. Rhea 24804; KEGG R02199; MetaNetX MNXR96228.
- 3-methyl-2-oxopentanoate + CoA + NAD+ => 2-methylbutanoyl-CoA(4-) + CO2 + NADH in the cytosol. 2-oxoisovalerate dehydrogenase (acylating; 3-methyl-2-oxopentanoate) (EC 1.2.1.25), no gene assigned. MetaNetX MNXR79602.
- 2 2-methylbutanoyl-CoA(4-) + O2 => 2 2-methylcrotonoyl-CoA(4-) + 2 H2O in the cytosol. (S)-2-methylbutanoyl-CoA:oxygen 2,3-oxidoreductase (EC 1.3.8.1), encoded by ECP029894211_RS21090. MetaNetX MNXR79601.
- 2-Oxoglutarate + L-leucine <=> 4-methyl-2-oxopentanoate + L-glutamate in the cytosol. Leucine Transaminase (EC 2.6.1.42, 2.6.1.6, 2.6.1.67), encoded by 1116148.3.4484_18.peg. Rhea 18324; KEGG R01090; MetaNetX MNXR96229.
- 4-methyl-2-oxopentanoate + CoA + NAD+ <=> CO2 + Isovaleryl-CoA + NADH in the cytosol. 2-oxoisovalerate dehydrogenase (acylating; 4-methyl-2-oxopentaoate) (EC 1.2.1.25), no gene assigned. MetaNetX MNXR3955.
- 3-hydroxy-2-methylpropanoate + NAD+ => 2-methyl-3-oxopropanoate + H+ + NADH in the cytosol. 3 hydroxyisobutyrate dehydrogenase (EC 1.1.1.31), encoded by ECP029894211_RS10610 or ECP029894211_RS03015. MetaNetX MNXR2960.
- D-erythro-3-Methylmalate + NAD+ => 2-Oxobutanoate + CO2 + NADH in the cytosol. (2R,3S)-3-methylmalate:NAD+ oxidoreductase, encoded by 1116148.3.397.peg.
- 2-Oxobutanoate + Hydroxy ethyl Thiamin diphosphate <=> (S)-2-Aceto-2-hydroxybutanoate + Thiamine diphosphate in the cytosol. (S)-2-Aceto-2-hydroxybutanoate pyruvate-lyase (carboxylating) (EC 2.2.1.6), encoded by 1116148.3.402_6.peg or 1116148.3.403_7.peg or 1116148.3.4391_7.peg or 1116148.3.4392_6.peg or 1116148.3.4482_6.peg or 1116148.3.4483_7.peg. MetaNetX MNXR79679.
- (S)-2-Aceto-2-hydroxybutanoate <=> (R)-3-Hydroxy-3-methyl-2-oxopentanoate in the cytosol. (S)-2-Aceto-2-hydroxybutanoate isomerase (EC 1.1.1.86, 5.4.99.3), encoded by ECP029894211_RS03370. MetaNetX MNXR76597.
- (R)-2,3-Dihydroxy-3-methylpentanoate + NADP+ <=> (R)-3-Hydroxy-3-methyl-2-oxopentanoate + H+ + NADPH in the cytosol. (R)-2,3-Dihydroxy-3-methylpentanoate:NADP+ oxidoreductase (EC 1.1.1.86), encoded by ECP029894211_RS03370. MetaNetX MNXR83171.
- (S)-2-Aceto-2-hydroxybutanoate + H+ + NADPH <=> (R)-2,3-Dihydroxy-3-methylpentanoate + NADP+ in the cytosol. ketol-acid reductoisomerase (2-Acetolactate) (EC 1.1.1.86), encoded by 1116148.3.4488.peg.
- (R)-2,3-Dihydroxy-3-methylpentanoate => 3-methyl-2-oxopentanoate + H2O in the cytosol. Dihydroxy-acid dehydratase (2,3-dihydroxy-3-methylpentanoate) (EC 4.2.1.9), encoded by 1116148.3.4485.peg. MetaNetX MNXR79704.
- H+ + Pyruvate + Thiamine diphosphate => CO2 + Hydroxy ethyl Thiamin diphosphate in the cytosol. pyruvatethiamin diphosphate acetaldehydetransferase (EC 2.2.1.6), encoded by ((ECP029894211_RS03835 or ECP029894211_RS03395 or ECP029894211_RS21900) and (ECP029894211_RS21905 or ECP029894211_RS03830 or ECP029894211_RS03400)) or ECP029894211_RS21725. MetaNetX MNXR73600.
- (S)-2-Acetolactate + Thiamine diphosphate <=> Hydroxy ethyl Thiamin diphosphate + Pyruvate in the cytosol. 2-Acetolactate pyruvate-lyase (carboxylating) (EC 2.2.1.6), encoded by 1116148.3.402_6.peg or 1116148.3.403_7.peg or 1116148.3.4391_7.peg or 1116148.3.4392_6.peg or 1116148.3.4482_6.peg or 1116148.3.4483_7.peg. MetaNetX MNXR70454.
- S-Acetyldihydrolipoamide + Thiamine diphosphate => Hydroxy ethyl Thiamin diphosphate + lipoamide in the cytosol. Lipoamide synthase (EC 1.2.4.1), encoded by ECP029894211_RS21725. MetaNetX MNXR79609.
- 3-Carboxy-2-hydroxy-4-methylpentanoate + NAD+ <=> 3-Carboxy-4-methyl-2-oxopentanoate + H+ + NADH in the cytosol. 3-isopropylmalate dehydrogenase (EC 1.1.1.85), encoded by 1116148.3.397.peg. MetaNetX MNXR3132.
- 3-Carboxy-4-methyl-2-oxopentanoate + H+ => 4-methyl-2-oxopentanoate + CO2 in the cytosol. 2-Oxo-4-methyl-3-carboxypentanoate decarboxylation (EC 1.1.1.85), no gene assigned. MetaNetX MNXR3962.
- 3-Carboxy-2-hydroxy-4-methylpentanoate <=> 2-Isopropylmaleate + H2O in the cytosol. 3-isopropylmalate dehydratase (EC 4.2.1.33), encoded by 1116148.3.395_16.peg or 1116148.3.396_15.peg. MetaNetX MNXR3134.
- 2-Isopropylmaleate + H2O <=> 3-Carboxy-3-hydroxy-4-methylpentanoate in the cytosol. 2-isopropylmalate hydratase (EC 4.2.1.33), encoded by 1116148.3.395_16.peg or 1116148.3.396_15.peg. MetaNetX MNXR3133.
- (R)-2,3-Dihydroxy-3-methylbutanoate + NADP+ <=> (S)-2-Acetolactate + H+ + NADPH in the cytosol. ketol-acid reductoisomerase (2,3-dihydroxy-3-methylbutanoate) (EC 1.1.1.86), encoded by 1116148.3.4488.peg. MetaNetX MNXR69294.
- (S)-2-Acetolactate <=> 2-Oxo-3-hydroxyisovalerate in the cytosol. (S)-2-Acetolactate isomerase (EC 5.4.99.3, 1.1.1.86), encoded by 1116148.3.4488.peg. MetaNetX MNXR74397.
- (R)-2,3-Dihydroxy-3-methylbutanoate + NADP+ <=> 2-Oxo-3-hydroxyisovalerate + H+ + NADPH in the cytosol. ketol-acid reductoisomerase (2,3-dihydroxy-3-methylbutanoate) (EC 1.1.1.86), encoded by 1116148.3.4488.peg. MetaNetX MNXR74267.
- 2-methylacetoacetyl-CoA(4-) + CoA => Acetyl-CoA + Propanoyl-CoA in the cytosol. 2-Methylacetyl-CoA thiolase (EC 2.3.1.16), encoded by ECP029894211_RS10605 or ECP029894211_RS03020 or ECP029894211_RS11180. MetaNetX MNXR342.
- H+ + (S)-methylmalonyl-CoA(5-) => CO2 + Propanoyl-CoA in the cytosol. Methylmalonyl Coenzyme A Decarboxylase (EC 4.1.1.9), encoded by ECP029894211_RS08050. MetaNetX MNXR74464.

Genes: ECP029894211_RS03370, 1116148.3.398.peg, 1116148.3.402_6.peg, 1116148.3.403_7.peg, 1116148.3.4391_7.peg, 1116148.3.4392_6.peg, 1116148.3.4482_6.peg, 1116148.3.4483_7.peg, ECP029894211_RS03835, ECP029894211_RS03395, ECP029894211_RS21900, ECP029894211_RS21905, ECP029894211_RS03830, ECP029894211_RS03400, ECP029894211_RS21725, ECP029894211_RS21090, 1116148.3.4488.peg, 1116148.3.4485.peg, ECP029894211_RS10610, ECP029894211_RS03015, 1116148.3.4484_18.peg, 1116148.3.397.peg, 1116148.3.395_16.peg, 1116148.3.396_15.peg, ECP029894211_RS10605, ECP029894211_RS03020, ECP029894211_RS11180, ECP029894211_RS08050, 1116148.3.4270.peg